NCI_H226 (SysBioChalmers/EnzymeConstrained_humanModels): Carnitine shuttle (mitochondrial)
Organism: Homo sapiens
109 reactions and 6 genes.

1. HMR_0161, EC 2.3.1.7
   CoA + O-butanoylcarnitine <-> butyryl-CoA + L-carnitine  (mitochondria)
   Genes: CRAT or CPT2
   Evidence: PMID 12133002, 4475632, 5810070

2. HMR_0160
   L-carnitine [cytosol] + O-butanoylcarnitine [mitochondria] <-> L-carnitine [mitochondria] + O-butanoylcarnitine [cytosol]
   Genes: SLC25A20
   Evidence: PMID 14598172, 18406340, 6361812, 8132483, 1735445, 1988962, 2351134, 2355017, 7892212

3. HMR_0162
   L-carnitine [mitochondria] + L-octanoylcarnitine [cytosol] <-> L-carnitine [cytosol] + L-octanoylcarnitine [mitochondria]
   Genes: SLC25A20
   Evidence: PMID 14598172, 18406340, 6361812, 8132483, 1735445, 1988962, 2351134, 2355017, 7892212

4. HMR_2596
   L-carnitine [cytosol] + O-propanoylcarnitine [mitochondria] <-> L-carnitine [mitochondria] + O-propanoylcarnitine [cytosol]
   Genes: SLC25A20 or SLC25A29
   Evidence: PMID 14598172, 18406340, 6361812, 8132483, 1735445, 1988962, 2351134, 2355017, 7892212

5. HMR_0163, EC 2.3.1.137
   CoA + L-octanoylcarnitine <-> L-carnitine + octanoyl-CoA  (mitochondria)
   Genes: CROT
   Evidence: PMID 1735445, 1988962, 2355017, 6361812, 7892212

6. HMR_2592
   L-carnitine [mitochondria] + O-acetylcarnitine [cytosol] -> L-carnitine [cytosol] + O-acetylcarnitine [mitochondria]
   Genes: SLC25A20 or SLC25A29
   Evidence: PMID 14598172, 18406340, 6361812, 8132483, 1735445, 1988962, 2351134, 2355017, 7892212

7. HMR 2603 (HMR_2603)
   dodecanoylcarnitine [mitochondria] + L-carnitine [cytosol] <-> dodecanoylcarnitine [cytosol] + L-carnitine [mitochondria]
   Genes: SLC25A20 or SLC25A29 or SLC22A4

8. HMR_2593, EC 2.3.1.7
   CoA + O-acetylcarnitine <-> acetyl-CoA + L-carnitine  (mitochondria)
   Genes: CRAT or CPT2
   Evidence: PMID 14598172, 2351134, 6361812, 8132483

9. HMR_2598, EC 2.3.1.7
   CoA + O-propanoylcarnitine <-> L-carnitine + propanoyl-CoA  (mitochondria)
   Genes: CRAT or CPT2
   Evidence: PMID 12133002, 4475632, 5810070

10. HMR_2600
   L-carnitine [mitochondria] + malonyl-carnitin [cytosol] -> L-carnitine [cytosol] + malonyl-carnitin [mitochondria]
   Genes: SLC25A20 or SLC25A29 or SLC22A4
   Evidence: PMID 14598172, 18406340, 6361812, 8132483, 1735445, 1988962, 2351134, 2355017, 7892212

11. HMR_2606
   L-carnitine [cytosol] + tridecanoylcarnitine [mitochondria] <-> L-carnitine [mitochondria] + tridecanoylcarnitine [cytosol]
   Genes: SLC25A20 or SLC25A29 or SLC22A4

12. HMR_2601, EC 2.3.1.7
   CoA + malonyl-carnitin <-> L-carnitine + malonyl-CoA  (mitochondria)
   Genes: CRAT or CPT2
   Evidence: PMID 1735445, 1988962, 2355017, 6361812, 7892212

13. Carnitine O-Acetyltransferase (HMR_2604), EC 2.3.1.7
   CoA + dodecanoylcarnitine <-> lauroyl-CoA + L-carnitine  (mitochondria)
   Genes: CRAT or CPT2

14. HMR_2607, EC 2.3.1.7
   CoA + tridecanoylcarnitine <-> L-carnitine + tridecanoyl-CoA  (mitochondria)
   Genes: CRAT or CPT2

15. HMR 2609 (HMR_2609)
   L-carnitine [cytosol] + tetradecanoylcarnitine [mitochondria] <-> L-carnitine [mitochondria] + tetradecanoylcarnitine [cytosol]
   Genes: SLC25A20 or SLC25A29 or SLC22A4

16. Carnitine O-Acetyltransferase (HMR_2610), EC 2.3.1.7
   CoA + tetradecanoylcarnitine <-> L-carnitine + myristoyl-CoA  (mitochondria)
   Genes: CRAT or CPT2

17. HMR_2612
   L-carnitine [cytosol] + tetradecenoylcarnitine(5) [mitochondria] <-> L-carnitine [mitochondria] + tetradecenoylcarnitine(5) [cytosol]
   Genes: SLC25A20 or SLC25A29 or SLC22A4

18. Carnitine O-Acetyltransferase (HMR_2613), EC 2.3.1.7
   (9E)-tetradecenoyl-CoA + L-carnitine <-> CoA + tetradecenoylcarnitine(5)  (mitochondria)
   Genes: CRAT or CPT2

19. HMR_2616
   L-carnitine [cytosol] + tetradecenoylcarnitine(7) [mitochondria] <-> L-carnitine [mitochondria] + tetradecenoylcarnitine(7) [cytosol]
   Genes: SLC25A20 or SLC25A29 or SLC22A4

20. HMR_2618, EC 2.3.1.7
   (7Z)-tetradecenoyl-CoA + L-carnitine <-> CoA + tetradecenoylcarnitine(7)  (mitochondria)
   Genes: CRAT or CPT2

21. HMR 2621 (HMR_2621)
   L-carnitine [cytosol] + tetradecenoylcarnitine(9) [mitochondria] <-> L-carnitine [mitochondria] + tetradecenoylcarnitine(9) [cytosol]
   Genes: SLC25A20 or SLC25A29 or SLC22A4

22. Carnitine O-Acetyltransferase (HMR_2622), EC 2.3.1.7
   5-tetradecenoyl-CoA + L-carnitine <-> CoA + tetradecenoylcarnitine(9)  (mitochondria)
   Genes: CRAT or CPT2

23. HMR 2624 (HMR_2624)
   L-carnitine [cytosol] + pentadecanoylcarnitine [mitochondria] <-> L-carnitine [mitochondria] + pentadecanoylcarnitine [cytosol]
   Genes: SLC25A20 or SLC25A29 or SLC22A4

24. HMR_2625, EC 2.3.1.7
   CoA + pentadecanoylcarnitine <-> L-carnitine + pentadecanoyl-CoA  (mitochondria)
   Genes: CRAT or CPT2

25. HMR_2629
   L-carnitine [cytosol] + L-palmitoylcarnitine [mitochondria] <-> L-carnitine [mitochondria] + L-palmitoylcarnitine [cytosol]
   Genes: SLC25A20 or SLC25A29 or SLC22A4
   Evidence: PMID 14598172, 18406340, 6361812, 8132483, 1735445, 1988962, 2351134, 2355017, 7892212, 9399886

26. HMR_2630, EC 2.3.1.7
   CoA + L-palmitoylcarnitine <-> L-carnitine + palmitoyl-CoA  (mitochondria)
   Genes: CRAT or CPT2
   Evidence: PMID 1735445, 1988962, 2355017, 6361812, 7892212, 7711730

27. HMR 2634 (HMR_2634)
   hexadecenoylcarnitine(9) [mitochondria] + L-carnitine [cytosol] <-> hexadecenoylcarnitine(9) [cytosol] + L-carnitine [mitochondria]
   Genes: SLC25A20 or SLC25A29 or SLC22A4

28. Carnitine O-Acetyltransferase (HMR_2635), EC 2.3.1.7
   7-hexadecenoyl-CoA + L-carnitine <-> CoA + hexadecenoylcarnitine(9)  (mitochondria)
   Genes: CRAT or CPT2

29. HMR_2638
   L-carnitine [cytosol] + palmitoleoyl-carnitine [mitochondria] <-> L-carnitine [mitochondria] + palmitoleoyl-carnitine [cytosol]
   Genes: SLC25A20 or SLC25A29 or SLC22A4
   Evidence: PMID 14598172, 18406340, 6361812, 8132483, 1735445, 1988962, 2351134, 2355017, 7892212

30. HMR_2640, EC 2.3.1.7
   CoA + palmitoleoyl-carnitine <-> L-carnitine + palmitoleoyl-CoA  (mitochondria)
   Genes: CRAT or CPT2
   Evidence: PMID 1735445, 1988962, 2355017, 6361812, 7892212

31. HMR 2644 (HMR_2644)
   heptadecanoylcarnitine [mitochondria] + L-carnitine [cytosol] <-> heptadecanoylcarnitine [cytosol] + L-carnitine [mitochondria]
   Genes: SLC25A20 or SLC25A29 or SLC22A4

32. HMR_2646, EC 2.3.1.7
   CoA + heptadecanoylcarnitine <-> heptadecanoyl-CoA + L-carnitine  (mitochondria)
   Genes: CRAT or CPT2

33. HMR 2649 (HMR_2649)
   heptadecenoylcarnitine(7) [mitochondria] + L-carnitine [cytosol] <-> heptadecenoylcarnitine(7) [cytosol] + L-carnitine [mitochondria]
   Genes: SLC25A20 or SLC25A29 or SLC22A4

34. Carnitine O-Acetyltransferase (HMR_2650), EC 2.3.1.7
   (10Z)-heptadecenoyl-CoA + L-carnitine <-> CoA + heptadecenoylcarnitine(7)  (mitochondria)
   Genes: CRAT or CPT2

35. HMR 2652 (HMR_2652)
   heptadecenoylcarnitine(8) [mitochondria] + L-carnitine [cytosol] <-> heptadecenoylcarnitine(8) [cytosol] + L-carnitine [mitochondria]
   Genes: SLC25A20 or SLC25A29 or SLC22A4

36. Carnitine O-Acetyltransferase (HMR_2653), EC 2.3.1.7
   9-heptadecenoyl-CoA + L-carnitine <-> CoA + heptadecenoylcarnitine(8)  (mitochondria)
   Genes: CRAT or CPT2

37. HMR_2655
   L-carnitine [cytosol] + stearoylcarnitine [mitochondria] <-> L-carnitine [mitochondria] + stearoylcarnitine [cytosol]
   Genes: SLC25A20 or SLC25A29 or SLC22A4

38. HMR_2656, EC 2.3.1.7
   CoA + stearoylcarnitine <-> L-carnitine + stearoyl-CoA  (mitochondria)
   Genes: CRAT or CPT2

39. HMR_2658
   L-carnitine [cytosol] + octadecenoylcarnitine(5) [mitochondria] <-> L-carnitine [mitochondria] + octadecenoylcarnitine(5) [cytosol]
   Genes: SLC25A20 or SLC25A29 or SLC22A4

40. Carnitine O-Acetyltransferase (HMR_2659), EC 2.3.1.7
   (13Z)-octadecenoyl-CoA + L-carnitine <-> CoA + octadecenoylcarnitine(5)  (mitochondria)
   Genes: CRAT or CPT2

41. HMR 2661 (HMR_2661)
   L-carnitine [cytosol] + octadecenoylcarnitine(7) [mitochondria] <-> L-carnitine [mitochondria] + octadecenoylcarnitine(7) [cytosol]
   Genes: SLC25A20 or SLC25A29 or SLC22A4

42. HMR_2662, EC 2.3.1.7
   CoA + octadecenoylcarnitine(7) <-> cis-vaccenoyl-CoA + L-carnitine  (mitochondria)
   Genes: CRAT or CPT2

43. HMR_2664
   L-carnitine [cytosol] + L-oleoylcarnitine [mitochondria] <-> L-carnitine [mitochondria] + L-oleoylcarnitine [cytosol]
   Genes: SLC25A20 or SLC25A29 or SLC22A4
   Evidence: PMID 14598172, 18406340, 6361812, 8132483, 1735445, 1988962, 2351134, 2355017, 7892212

44. HMR_2665, EC 2.3.1.7
   CoA + L-oleoylcarnitine <-> L-carnitine + oleoyl-CoA  (mitochondria)
   Genes: CRAT or CPT2
   Evidence: PMID 1735445, 1988962, 2355017, 6361812, 7892212

45. HMR 2667 (HMR_2667)
   (9E)-octadecenoylcarnitine [cytosol] + L-carnitine [mitochondria] <-> (9E)-octadecenoylcarnitine [mitochondria] + L-carnitine [cytosol]
   Genes: SLC25A20 or SLC25A29 or SLC22A4

46. Carnitine O-Acetyltransferase (HMR_2668), EC 2.3.1.7
   (9E)-octadecenoyl-CoA + L-carnitine <-> (9E)-octadecenoylcarnitine + CoA  (mitochondria)
   Genes: CRAT or CPT2

47. HMR 2670 (HMR_2670)
   L-carnitine [cytosol] + octadecenoylcarnitine(11) [mitochondria] <-> L-carnitine [mitochondria] + octadecenoylcarnitine(11) [cytosol]
   Genes: SLC25A20 or SLC25A29 or SLC22A4

48. Carnitine O-Acetyltransferase (HMR_2671), EC 2.3.1.7
   (7Z)-octadecenoyl-CoA + L-carnitine <-> CoA + octadecenoylcarnitine(11)  (mitochondria)
   Genes: CRAT or CPT2

49. HMR 2673 (HMR_2673)
   (6Z,9Z)-octadecadienoylcarnitine [cytosol] + L-carnitine [mitochondria] <-> (6Z,9Z)-octadecadienoylcarnitine [mitochondria] + L-carnitine [cytosol]
   Genes: SLC25A20 or SLC25A29 or SLC22A4

50. HMR_2674, EC 2.3.1.7
   (6Z,9Z)-octadecadienoyl-CoA + L-carnitine <-> (6Z,9Z)-octadecadienoylcarnitine + CoA  (mitochondria)
   Genes: CRAT or CPT2

51. HMR 2676 (HMR_2676)
   L-carnitine [cytosol] + nonadecanoylcarnitine [mitochondria] <-> L-carnitine [mitochondria] + nonadecanoylcarnitine [cytosol]
   Genes: SLC25A20 or SLC25A29 or SLC22A4

52. Carnitine O-Acetyltransferase (HMR_2677), EC 2.3.1.7
   CoA + nonadecanoylcarnitine <-> L-carnitine + nonadecanoyl-CoA  (mitochondria)
   Genes: CRAT or CPT2

53. HMR 2679 (HMR_2679)
   eicosanoylcarnitine [mitochondria] + L-carnitine [cytosol] <-> eicosanoylcarnitine [cytosol] + L-carnitine [mitochondria]
   Genes: SLC25A20 or SLC25A29 or SLC22A4

54. HMR_2680, EC 2.3.1.7
   CoA + eicosanoylcarnitine <-> eicosanoyl-CoA + L-carnitine  (mitochondria)
   Genes: CRAT or CPT2

55. HMR 2682 (HMR_2682)
   eicosenoylcarnitine(7) [mitochondria] + L-carnitine [cytosol] <-> eicosenoylcarnitine(7) [cytosol] + L-carnitine [mitochondria]
   Genes: SLC25A20 or SLC25A29 or SLC22A4

56. Carnitine O-Acetyltransferase (HMR_2683), EC 2.3.1.7
   (13Z)-eicosenoyl-CoA + L-carnitine <-> CoA + eicosenoylcarnitine(7)  (mitochondria)
   Genes: CRAT or CPT2

57. HMR 2685 (HMR_2685)
   eicosenoylcarnitine(9) [mitochondria] + L-carnitine [cytosol] <-> eicosenoylcarnitine(9) [cytosol] + L-carnitine [mitochondria]
   Genes: SLC25A20 or SLC25A29 or SLC22A4

58. Carnitine O-Acetyltransferase (HMR_2686), EC 2.3.1.7
   (11Z)-eicosenoyl-CoA + L-carnitine <-> CoA + eicosenoylcarnitine(9)  (mitochondria)
   Genes: CRAT or CPT2

59. HMR 2688 (HMR_2688)
   eicosenoylcarnitine(11) [mitochondria] + L-carnitine [cytosol] <-> eicosenoylcarnitine(11) [cytosol] + L-carnitine [mitochondria]
   Genes: SLC25A20 or SLC25A29 or SLC22A4

60. Carnitine O-Acetyltransferase (HMR_2689), EC 2.3.1.7
   9-eicosenoyl-CoA + L-carnitine <-> CoA + eicosenoylcarnitine(11)  (mitochondria)
   Genes: CRAT or CPT2

61. HMR 2691 (HMR_2691)
   (8Z,11Z)-eicosadienoylcarnitine [cytosol] + L-carnitine [mitochondria] <-> (8Z,11Z)-eicosadienoylcarnitine [mitochondria] + L-carnitine [cytosol]
   Genes: SLC25A20 or SLC25A29 or SLC22A4

62. Carnitine O-Acetyltransferase (HMR_2692), EC 2.3.1.7
   (8Z,11Z)-eicosadienoyl-CoA + L-carnitine <-> (8Z,11Z)-eicosadienoylcarnitine + CoA  (mitochondria)
   Genes: CRAT or CPT2

63. HMR 2695 (HMR_2695)
   (5Z,8Z,11Z)-eicosatrienoylcarnitine [cytosol] + L-carnitine [mitochondria] <-> (5Z,8Z,11Z)-eicosatrienoylcarnitine [mitochondria] + L-carnitine [cytosol]
   Genes: SLC25A20 or SLC25A29 or SLC22A4

64. Carnitine O-Acetyltransferase (HMR_2697), EC 2.3.1.7
   (5Z,8Z,11Z)-eicosatrienoyl-CoA + L-carnitine <-> (5Z,8Z,11Z)-eicosatrienoylcarnitine + CoA  (mitochondria)
   Genes: CRAT or CPT2

65. HMR 2700 (HMR_2700)
   heneicosanoylcarnitine [mitochondria] + L-carnitine [cytosol] <-> heneicosanoylcarnitine [cytosol] + L-carnitine [mitochondria]
   Genes: SLC25A20 or SLC25A29 or SLC22A4

66. Carnitine O-Acetyltransferase (HMR_2701), EC 2.3.1.7
   CoA + heneicosanoylcarnitine <-> heneicosanoyl-CoA + L-carnitine  (mitochondria)
   Genes: CRAT or CPT2

67. HMR 2703 (HMR_2703)
   docosanoylcarnitine [mitochondria] + L-carnitine [cytosol] <-> docosanoylcarnitine [cytosol] + L-carnitine [mitochondria]
   Genes: SLC25A20 or SLC25A29 or SLC22A4

68. Carnitine O-Acetyltransferase (HMR_2704), EC 2.3.1.7
   CoA + docosanoylcarnitine <-> docosanoyl-CoA + L-carnitine  (mitochondria)
   Genes: CRAT or CPT2

69. HMR 2706 (HMR_2706)
   docosenoylcarnitine [mitochondria] + L-carnitine [cytosol] <-> docosenoylcarnitine [cytosol] + L-carnitine [mitochondria]
   Genes: SLC25A20 or SLC25A29 or SLC22A4

70. Carnitine O-Acetyltransferase (HMR_2707), EC 2.3.1.7
   (13Z)-docosenoyl-CoA + L-carnitine <-> CoA + docosenoylcarnitine  (mitochondria)
   Genes: CRAT or CPT2

71. HMR 2709 (HMR_2709)
   docosenoylcarnitine(11) [mitochondria] + L-carnitine [cytosol] <-> docosenoylcarnitine(11) [cytosol] + L-carnitine [mitochondria]
   Genes: SLC25A20 or SLC25A29 or SLC22A4

72. Carnitine O-Acetyltransferase (HMR_2710), EC 2.3.1.7
   (11Z)-docosenoyl-CoA + L-carnitine <-> CoA + docosenoylcarnitine(11)  (mitochondria)
   Genes: CRAT or CPT2

73. HMR 2712 (HMR_2712)
   L-carnitine [cytosol] + octadecatrienoylcarnitine [mitochondria] <-> L-carnitine [mitochondria] + octadecatrienoylcarnitine [cytosol]
   Genes: SLC25A20 or SLC25A29 or SLC22A4

74. Carnitine O-Acetyltransferase (HMR_2713), EC 2.3.1.7
   CoA + octadecatrienoylcarnitine <-> L-carnitine + linolenoyl-CoA  (mitochondria)
   Genes: CRAT or CPT2

75. HMR 2715 (HMR_2715)
   (6Z,9Z,12Z,15Z)-octadecatetraenoylcarnitine [cytosol] + L-carnitine [mitochondria] <-> (6Z,9Z,12Z,15Z)-octadecatetraenoylcarnitine [mitochondria] + L-carnitine [cytosol]
   Genes: SLC25A20 or SLC25A29 or SLC22A4

76. HMR_2716, EC 2.3.1.7
   (6Z,9Z,12Z,15Z)-octadecatetraenoyl-CoA + L-carnitine <-> (6Z,9Z,12Z,15Z)-octadecatetraenoylcarnitine + CoA  (mitochondria)
   Genes: CRAT or CPT2

77. HMR 2718 (HMR_2718)
   (8Z,11Z,14Z,17Z)-eicosatetraenoylcarnitine [cytosol] + L-carnitine [mitochondria] <-> (8Z,11Z,14Z,17Z)-eicosatetraenoylcarnitine [mitochondria] + L-carnitine [cytosol]
   Genes: SLC25A20 or SLC25A29 or SLC22A4

78. HMR_2719, EC 2.3.1.7
   (8Z,11Z,14Z,17Z)-eicosatetraenoyl-CoA + L-carnitine <-> (8Z,11Z,14Z,17Z)-eicosatetraenoylcarnitine + CoA  (mitochondria)
   Genes: CRAT or CPT2

79. HMR 2722 (HMR_2722)
   (5Z,8Z,11Z,14Z,17Z)-eicosapentaenoylcarnitine [cytosol] + L-carnitine [mitochondria] <-> (5Z,8Z,11Z,14Z,17Z)-eicosapentaenoylcarnitine [mitochondria] + L-carnitine [cytosol]
   Genes: SLC25A20 or SLC25A29 or SLC22A4

80. HMR_2724, EC 2.3.1.7
   (5Z,8Z,11Z,14Z,17Z)-eicosapentaenoyl-CoA + L-carnitine <-> (5Z,8Z,11Z,14Z,17Z)-eicosapentaenoylcarnitine + CoA  (mitochondria)
   Genes: CRAT or CPT2

81. HMR 2727 (HMR_2727)
   (7Z,10Z,13Z,16Z,19Z)-docosapentaenoylcarnitine [cytosol] + L-carnitine [mitochondria] <-> (7Z,10Z,13Z,16Z,19Z)-docosapentaenoylcarnitine [mitochondria] + L-carnitine [cytosol]
   Genes: SLC25A20 or SLC25A29 or SLC22A4

82. HMR_2729, EC 2.3.1.7
   (7Z,10Z,13Z,16Z,19Z)-docosapentaenoyl-CoA + L-carnitine <-> (7Z,10Z,13Z,16Z,19Z)-docosapentaenoylcarnitine + CoA  (mitochondria)
   Genes: CRAT or CPT2

83. HMR 2731 (HMR_2731)
   docosahexaenoylcarnitine [mitochondria] + L-carnitine [cytosol] <-> docosahexaenoylcarnitine [cytosol] + L-carnitine [mitochondria]
   Genes: SLC25A20 or SLC25A29 or SLC22A4

84. HMR_2732, EC 2.3.1.7
   (4Z,7Z,10Z,13Z,16Z,19Z)-docosahexaenoyl-CoA + L-carnitine <-> CoA + docosahexaenoylcarnitine  (mitochondria)
   Genes: CRAT or CPT2

85. HMR 2734 (HMR_2734)
   (11Z,14Z,17Z)-eicosatrienoylcarnitine [cytosol] + L-carnitine [mitochondria] <-> (11Z,14Z,17Z)-eicosatrienoylcarnitine [mitochondria] + L-carnitine [cytosol]
   Genes: SLC25A20 or SLC25A29 or SLC22A4

86. Carnitine O-Acetyltransferase (HMR_2735), EC 2.3.1.7
   (11Z,14Z,17Z)-eicosatrienoyl-CoA + L-carnitine <-> (11Z,14Z,17Z)-eicosatrienoylcarnitine + CoA  (mitochondria)
   Genes: CRAT or CPT2

87. HMR 2737 (HMR_2737)
   13,16,19-docosatrienoylcarnitine [cytosol] + L-carnitine [mitochondria] <-> 13,16,19-docosatrienoylcarnitine [mitochondria] + L-carnitine [cytosol]
   Genes: SLC25A20 or SLC25A29 or SLC22A4

88. Carnitine O-Acetyltransferase (HMR_2738), EC 2.3.1.7
   13,16,19-docosatrienoyl-CoA + L-carnitine <-> 13,16,19-docosatrienoylcarnitine + CoA  (mitochondria)
   Genes: CRAT or CPT2

89. HMR 2740 (HMR_2740)
   10,13,16,19-docosatetraenoylcarnitine [cytosol] + L-carnitine [mitochondria] <-> 10,13,16,19-docosatetraenoylcarnitine [mitochondria] + L-carnitine [cytosol]
   Genes: SLC25A20 or SLC25A29 or SLC22A4

90. Carnitine O-Acetyltransferase (HMR_2741), EC 2.3.1.7
   10,13,16,19-docosatetraenoyl-CoA + L-carnitine <-> 10,13,16,19-docosatetraenoylcarnitine + CoA  (mitochondria)
   Genes: CRAT or CPT2

91. HMR_2744
   L-carnitine [cytosol] + linoleic-carnitine [mitochondria] <-> L-carnitine [mitochondria] + linoleic-carnitine [cytosol]
   Genes: SLC25A20 or SLC25A29 or SLC22A4

92. HMR_2748
   gamma-linolenoylcarnitine [mitochondria] + L-carnitine [cytosol] <-> gamma-linolenoylcarnitine [cytosol] + L-carnitine [mitochondria]
   Genes: SLC25A20 or SLC25A29 or SLC22A4

93. HMR_2750, EC 2.3.1.7
   CoA + gamma-linolenoylcarnitine <-> gamma-linolenoyl-CoA + L-carnitine  (mitochondria)
   Genes: CRAT or CPT2

94. HMR 2753 (HMR_2753)
   eicosatrienoylcarnitine [mitochondria] + L-carnitine [cytosol] <-> eicosatrienoylcarnitine [cytosol] + L-carnitine [mitochondria]
   Genes: SLC25A20 or SLC25A29 or SLC22A4

95. HMR_2754, EC 2.3.1.7
   CoA + eicosatrienoylcarnitine <-> dihomo-gamma-linolenoyl-CoA + L-carnitine  (mitochondria)
   Genes: CRAT or CPT2

96. HMR 2757 (HMR_2757)
   arachidonyl-carnitine [mitochondria] + L-carnitine [cytosol] <-> arachidonyl-carnitine [cytosol] + L-carnitine [mitochondria]
   Genes: SLC25A20 or SLC25A29 or SLC22A4

97. HMR_2758, EC 2.3.1.7
   arachidonyl-carnitine + CoA <-> arachidonyl-CoA + L-carnitine  (mitochondria)
   Genes: CRAT or CPT2

98. HMR 2760 (HMR_2760)
   L-carnitine [cytosol] + ocosatetraenoylcarnitine [mitochondria] <-> L-carnitine [mitochondria] + ocosatetraenoylcarnitine [cytosol]
   Genes: SLC25A20 or SLC25A29 or SLC22A4

99. HMR_2761, EC 2.3.1.7
   (7Z,10Z,13Z,16Z)-docosatetraenoyl-CoA + L-carnitine <-> CoA + ocosatetraenoylcarnitine  (mitochondria)
   Genes: CRAT or CPT2

100. HMR 2764 (HMR_2764)
   (4Z,7Z,10Z,13Z,16Z)-docosapentaenoylcarnitine [cytosol] + L-carnitine [mitochondria] <-> (4Z,7Z,10Z,13Z,16Z)-docosapentaenoylcarnitine [mitochondria] + L-carnitine [cytosol]
   Genes: SLC25A20 or SLC25A29 or SLC22A4

101. HMR_2766, EC 2.3.1.7
   (4Z,7Z,10Z,13Z,16Z)-docosapentaenoyl-CoA + L-carnitine <-> (4Z,7Z,10Z,13Z,16Z)-docosapentaenoylcarnitine + CoA  (mitochondria)
   Genes: CRAT or CPT2

102. HMR 2769 (HMR_2769)
   eicosadienoylcarnitine [mitochondria] + L-carnitine [cytosol] <-> eicosadienoylcarnitine [cytosol] + L-carnitine [mitochondria]
   Genes: SLC25A20 or SLC25A29 or SLC22A4

103. Carnitine O-Acetyltransferase (HMR_2770), EC 2.3.1.7
   (11Z,14Z)-eicosadienoyl-CoA + L-carnitine <-> CoA + eicosadienoylcarnitine  (mitochondria)
   Genes: CRAT or CPT2

104. HMR 2772 (HMR_2772)
   (13Z,16Z)-docosadienoylcarnitine [cytosol] + L-carnitine [mitochondria] <-> (13Z,16Z)-docosadienoylcarnitine [mitochondria] + L-carnitine [cytosol]
   Genes: SLC25A20 or SLC25A29 or SLC22A4

105. Carnitine O-Acetyltransferase (HMR_2773), EC 2.3.1.7
   (13Z,16Z)-docosadienoyl-CoA + L-carnitine <-> (13Z,16Z)-docosadienoylcarnitine + CoA + H+  (mitochondria)
   Genes: CRAT or CPT2

106. HMR 2775 (HMR_2775)
   10,13,16-docosatrienoylcarnitine [cytosol] + L-carnitine [mitochondria] <-> 10,13,16-docosatrienoylcarnitine [mitochondria] + L-carnitine [cytosol]
   Genes: SLC25A20 or SLC25A29 or SLC22A4

107. Carnitine O-Acetyltransferase (HMR_2776), EC 2.3.1.7
   10,13,16-docosatrienoyl-CoA + L-carnitine <-> 10,13,16-docosatrienoylcarnitine + CoA  (mitochondria)
   Genes: CRAT or CPT2

108. HMR_3519
   4(R),8-dimethyl-nonanoyl-CoA + L-carnitine <-> 4,8-dimethylnonanoylcarnitine + CoA  (mitochondria)

109. HMR_2745, EC 2.3.1.7
   CoA + linoleic-carnitine -> L-carnitine + linoleoyl-CoA  (mitochondria)
   Genes: CRAT or CPT2